AGORA2 Streptococcus mitis SK575: Propanoate metabolism
Organism: Streptococcus mitis SK575
8 reactions and 12 genes.

- 2-Hydroxybutyrate + NAD+ <-> 2-Oxobutanoate + H+ + NADH in the cytosol. 2-Hydroxybutyrate:NAD+ Oxidoreductase (EC 1.1.1.27), encoded by WP_000204727.1 or HMPREF1048_RS08960.
- 2-Oxobutanoate + CoA -> Formate + Propanoyl-CoA in the cytosol. 2-Oxobutanoate formate lyase (EC 2.3.1.54), encoded by HMPREF1048_RS09430.
- phosphate + Propanoyl-CoA -> CoA + Propanoyl phosphate in the cytosol. Phosphate acetyltransferase (EC 2.3.1.8), encoded by WP_000451580.1 or HMPREF1048_RS05710.
- ADP + Propanoyl phosphate <-> ATP + Propionate in the cytosol. Propionate kinase (EC 2.7.2.1), encoded by HMPREF1048_RS05320 or WP_000167762.1.
- (S)-methylmalonyl-CoA(5-) + Pyruvate <-> Oxaloacetate + Propanoyl-CoA in the cytosol. S 2 Methyl 3 oxopropanoyl CoA pyruvate carboxyltransferase, encoded by HMPREF1048_RS09805 or WP_001293846.1.
- Malonyl-CoA + Pyruvate <-> Acetyl-CoA + Oxaloacetate in the cytosol. Malonyl CoA pyruvate carboxytransferase, encoded by WP_001293846.1 or HMPREF1048_RS09805.
- ATP + H+ + Isobutyrate, 2-Methylpropanoate <-> 2-Methylpropanoyl phosphate + ADP in the cytosol. ATP:branched-chain-fatty-acid 1-phosphotransferase, encoded by WP_000869661.1.
- CoA + 3-oxopropanoate + NADP+ <-> H+ + Malonyl-CoA + NADPH in the cytosol. 3-Oxopropanoate:NADP+ oxidoreductase (decarboxylating, CoA-acetylating), encoded by WP_000542462.1 or HMPREF1048_RS05675.